Pantothenate and CoA biosynthesis in Saccharomyces cerevisiae
Subsystem of Saccharomyces cerevisiae_ActSeekN-O-2881.031673918169 (SandraCastilloPriego/CarveFungi), a genome-scale metabolic model of Saccharomyces cerevisiae. It holds 10 reactions and 16 genes.
The model file names no subsystems; reactions are grouped by the subsystem or pathway that their identifiers have in BiGG, VMH, KEGG or MetaCyc, so a group may be only a fragment of its pathway.

reaction | equation | compartment | EC | gene rule | PMID
UF00062_C: (R)-Pantoate:NADP+ 2-oxidoreductase (1.1.1.169) | 2-dehydropantoate + H+ + NADPH(4-) → NADP(3-) + (R)-pantoate | cytosol | 1.1.1.169 | NP_011930.1 or NP_010137.2 | -
UF00853_M: 5.10-Methylenetetrahydrofolate:3-methyl-2-oxobutanoate hydroxymethyltransferase (2.1.2.11) | 3-methyl-2-oxobutanoate + water + (6R)-5,10-methylenetetrahydrofolate(2-) → 2-dehydropantoate + (6S)-5,6,7,8-tetrahydrofolate | mitochondrion | 2.1.2.11 | NP_009735.3 | -
UF00868_C: pyruvate:pyruvate acetaldehydetransferase (decarboxylating) (2.2.1.6) | 2 pyruvate + 2 H+ → (S)-2-acetolactate + carbon dioxide | cytosol | 2.2.1.6 | - | -
UF00868_M: pyruvate:pyruvate acetaldehydetransferase (decarboxylating) (2.2.1.6) | 2 pyruvate + 2 H+ → (S)-2-acetolactate + carbon dioxide | mitochondrion | 2.2.1.6 | NP_009918.1 | -
UF01331_C: ATP:pantothenate 4'-phosphotransferase (2.7.1.33) | ATP(4-) + (R)-pantothenate → (R)-4'-phosphonatopantothenate(3-) + ADP(3-) + H+ | cytosol | 2.7.1.33 | NP_010820.3 | -
UF02367_C: (R)-4'-phosphopantothenate:L-cysteine ligase (6.3.2.5) | (R)-4'-phosphonatopantothenate(3-) + CTP(4-) + L-cysteine zwitterion → N-[(R)-4-phosphonatopantothenoyl]-L-cysteinate(3-) + CMP(2-) + H+ + diphosphate(3-) | cytosol | 6.3.2.5 | NP_012998.1 or NP_014697.1 | -
UF01895_C: N-[(R)-4'-Phosphopantothenoyl]-L-cysteine carboxy-lyase (4.1.1.36) | N-[(R)-4-phosphonatopantothenoyl]-L-cysteinate(3-) + H+ → carbon dioxide + D-pantetheine 4'-phosphate(2-) | cytosol | 4.1.1.36 | NP_012835.1 or NP_012998.1 or NP_014697.1 | -
UF01475_C: ATP:pantetheine-4'-phosphate adenylyltransferase (2.7.7.3) | ATP(4-) + H+ + D-pantetheine 4'-phosphate(2-) → 3'-dephospho-CoA(2-) + diphosphate(3-) | cytosol | 2.7.7.3 | NP_011793.3 | -
UF01321_C: ATP:dephospho-CoA 3'-phosphotransferase (2.7.1.24) | ATP(4-) + 3'-dephospho-CoA(2-) → ADP(3-) + coenzyme A(4-) + H+ | cytosol | 2.7.1.24 | NP_010482.3 | -
UF01858_C: Dephospho-CoA nucleotidohydrolase (3.6.1.9) | 3'-dephospho-CoA(2-) + water → AMP(2-) + 2 H+ + D-pantetheine 4'-phosphate(2-) | cytosol | 3.6.1.9 | NP_009955.2 or NP_012603.1 or NP_010900.1 or NP_013069.1 or NP_014754.3 or NP_012473.1 | -